One subsystem of AGORA2 Mobiluncus mulieris FB024 16, a genome-scale metabolic model of Mobiluncus mulieris FB024 16, version 2.01: 10 reactions and 10 genes.
Reactions are grouped by the subsystem they have in other AGORA2 strains.

- L-aspartate + ATP → 4-Phospho-L-aspartate + ADP in the cytoplasm. aspartate kinase, irreversible, encoded by HMPREF9278_RS03765.
- L-Aspartate 4-semialdehyde + NADP+ + phosphate ⇌ 4-Phospho-L-aspartate + H+ + NADPH in the cytoplasm. aspartate-semialdehyde dehydrogenase (EC 1.2.1.11), encoded by HMPREF9278_RS03760.
- L-homoserine + NAD+ ⇌ L-Aspartate 4-semialdehyde + H+ + NADH in the cytoplasm. homoserine dehydrogenase (NADH) (EC 1.1.1.3), encoded by HMPREF9278_RS07300.
- L-homoserine + NADP+ ⇌ L-Aspartate 4-semialdehyde + H+ + NADPH in the cytoplasm. homoserine dehydrogenase (NADPH) (EC 1.1.1.3), encoded by HMPREF9278_RS07300.
- ATP + L-homoserine → ADP + H+ + O-phosphonato-L-homoserine(2-) in the cytoplasm. homoserine kinase (EC 2.7.1.39), encoded by HMPREF9278_RS07290.
- H2O + O-phosphonato-L-homoserine(2-) → phosphate + L-threonine in the cytoplasm. Threonine Synthase (EC 4.2.3.1), encoded by HMPREF9278_RS07295.
- 3-Phospho-D-glycerate + NAD+ ⇌ 3-phosphonatooxypyruvate(3-) + H+ + NADH in the cytoplasm. 3-Phospho-D-glycerateNAD+ 2-oxidoreductase (EC 1.1.1.95), encoded by HMPREF9278_RS05130.
- 3-phosphonatooxypyruvate(3-) + L-glutamate → 2-Oxoglutarate + O-Phospho-L-serine in the cytoplasm. Phosphoserine Transaminase (EC 2.6.1.52), encoded by HMPREF9278_RS03120.
- H2O + O-Phospho-L-serine → phosphate + L-serine in the cytoplasm. Phosphoserine Phosphatase (L-Serine) (EC 3.1.3.3), encoded by HMPREF9278_RS06630 or HMPREF9278_RS03365.
- L-serine + 5,6,7,8-Tetrahydrofolate ⇌ Glycine + H2O + 5,10-Methylenetetrahydrofolate in the cytoplasm. Glycine Hydroxymethyltransferase, Reversible (EC 2.1.2.1), encoded by HMPREF9278_RS02345.

Genes: HMPREF9278_RS03760, HMPREF9278_RS03765, HMPREF9278_RS02345, HMPREF9278_RS07300, HMPREF9278_RS07290, HMPREF9278_RS05130, HMPREF9278_RS03120, HMPREF9278_RS06630, HMPREF9278_RS03365, HMPREF9278_RS07295

Subsystem: Glycine, serine, alanine, and threonine metabolism